E. coli iJR904 (bioasp/meneco-pp): Pentose phosphate pathway
Organism: an organism or community that the file does not name
10 reactions.
The model file names no subsystems; reactions are grouped by the subsystem or pathway that their identifiers have in BiGG, VMH, KEGG or MetaCyc, so a group may be only a fragment of its pathway.

- D-Glucose 6-phosphate + Nicotinamide adenine dinucleotide phosphate <=> H+ + Nicotinamide adenine dinucleotide phosphate - reduced + 6-phospho-D-glucono-1,5-lactone in the cytosol. Glucose 6-phosphate dehydrogenase (EC 1.1.1.363, 1.1.1.49), no gene assigned.
- 6-phospho-D-glucono-1,5-lactone + H2O => H+ + 6-Phospho-D-gluconate in the cytosol. 6-phosphogluconolactonase (EC 3.1.1.31), no gene assigned.
- 6-Phospho-D-gluconate => 2-Dehydro-3-deoxy-D-gluconate 6-phosphate + H2O in the cytosol. 6-phosphogluconate dehydratase (EC 4.2.1.12), no gene assigned.
- 2-Dehydro-3-deoxy-D-gluconate 6-phosphate => Pyruvate + Glyceraldehyde 3-phosphate in the cytosol. 2-dehydro-3-deoxy-phosphogluconate aldolase (EC 4.1.2.14, 4.1.2.55), no gene assigned.
- Glyceraldehyde 3-phosphate + Sedoheptulose 7-phosphate <=> D-Fructose 6-phosphate + D-Erythrose 4-phosphate in the cytosol. Transaldolase (EC 2.2.1.2), no gene assigned.
- D-Erythrose 4-phosphate + xu5p-D <=> D-Fructose 6-phosphate + Glyceraldehyde 3-phosphate in the cytosol. Transketolase (EC 2.2.1.1), no gene assigned.
- Alpha-D-Ribose 5-phosphate + xu5p-D <=> Sedoheptulose 7-phosphate + Glyceraldehyde 3-phosphate in the cytosol. Transketolase (EC 2.2.1.1), no gene assigned.
- 6-Phospho-D-gluconate + Nicotinamide adenine dinucleotide phosphate => CO2 + Nicotinamide adenine dinucleotide phosphate - reduced + ru5p-D in the cytosol. Phosphogluconate dehydrogenase (EC 1.1.1.351, 1.1.1.44), no gene assigned.
- ru5p-D <=> xu5p-D in the cytosol. Ribulose 5-phosphate 3-epimerase (EC 5.1.3.1), no gene assigned.
- Alpha-D-Ribose 5-phosphate <=> ru5p-D in the cytosol. Ribose-5-phosphate isomerase (EC 5.3.1.6), no gene assigned.